# Metabolic pathways - Quillaja saponaria (soapbark tree) (part 3 of 14)
KEGG pathway qsa01100
Organism: Quillaja saponaria (soapbark tree) (Eukaryotes > Plants > Eudicots > Quillaja family)
Genes are placed on KEGG's reference pathway by orthology. The organism may not use every step.

## Photorespiration (module M00532, complete in this genome)
Step 1: D-Ribulose 1,5-bisphosphate <=> 2-Phosphoglycolate + 3-Phospho-D-glycerate. D-Ribulose 1,5-bisphosphate + Oxygen <=> 3-Phospho-D-glycerate + 2-Phosphoglycolate (R03140, EC 4.1.1.39). Catalysed by ribulose-bisphosphate carboxylase large chain: O6P43_032332, O6P43_034901, O6P43_035108, O6P43_035328, O6P43_035630; ribulose-bisphosphate carboxylase small chain: O6P43_002847, O6P43_005611, O6P43_009282, O6P43_022323, O6P43_025712, O6P43_032745, O6P43_032746.
Step 2: 2-Phosphoglycolate <=> Glycolate. 2-Phosphoglycolate + H2O <=> Glycolate + Orthophosphate (R01334, EC 3.1.3.18). Catalysed by phosphoglycolate phosphatase: O6P43_007785, O6P43_031392.
Step 3: Glycolate + Oxygen <=> Glyoxylate + Hydrogen peroxide (R00475, EC 1.1.3.15). Catalysed by (S)-2-hydroxy-acid oxidase: O6P43_001157, O6P43_012987, O6P43_027515, O6P43_027517, O6P43_029293.
Step 4: Hydrogen peroxide => Oxygen. 2 Hydrogen peroxide <=> Oxygen + 2 H2O (R00009, EC 1.11.1.6). Catalysed by catalase: O6P43_016364.
Step 5: From the product of step 3: Glyoxylate + L-Glutamate <=> 2-Oxoglutarate + Glycine. Glycine + 2-Oxoglutarate <=> Glyoxylate + L-Glutamate (R00372, EC 2.6.1.4, 2.6.1.44). Catalysed by alanine-glyoxylate transaminase / (R)-3-amino-2-methylpropionate-pyruvate transaminase: O6P43_016507, O6P43_020424, O6P43_026319, O6P43_030424; alanine-glyoxylate transaminase / serine-glyoxylate transaminase / serine-pyruvate transaminase: O6P43_014731, O6P43_021002; glutamate--glyoxylate aminotransferase: O6P43_025253, O6P43_033206.
  Alternative to step 5: Glyoxylate <=> Glycine. L-Alanine + Glyoxylate <=> Pyruvate + Glycine (R00369, EC 2.6.1.44). Catalysed by alanine-glyoxylate transaminase / (R)-3-amino-2-methylpropionate-pyruvate transaminase: O6P43_016507, O6P43_020424, O6P43_026319, O6P43_030424; alanine-glyoxylate transaminase / serine-glyoxylate transaminase / serine-pyruvate transaminase: O6P43_014731, O6P43_021002; glutamate--glyoxylate aminotransferase: O6P43_025253, O6P43_033206.
Step 6: Glycine <=> L-Serine. 5,10-Methylenetetrahydrofolate + Glycine + H2O <=> Tetrahydrofolate + L-Serine (R00945, EC 2.1.2.1). Catalysed by glycine hydroxymethyltransferase: O6P43_002603, O6P43_012213, O6P43_015248, O6P43_015923, O6P43_019079, O6P43_019537, O6P43_019698, O6P43_023578, O6P43_023579, O6P43_025184, O6P43_031509, O6P43_033297, O6P43_034395.
Step 7: L-Serine + Glyoxylate <=> Hydroxypyruvate + Glycine (R00588, EC 2.6.1.45). Catalysed by alanine-glyoxylate transaminase / serine-glyoxylate transaminase / serine-pyruvate transaminase: O6P43_014731, O6P43_021002.
Step 8: Hydroxypyruvate <=> D-Glycerate. D-Glycerate + NAD+ <=> Hydroxypyruvate + NADH + H+ (R01388, EC 1.1.1.29, 1.1.1.81). Catalysed by glycerate dehydrogenase: O6P43_002131, O6P43_011446; glyoxylate/hydroxypyruvate reductase: O6P43_017517, O6P43_017522, O6P43_027135, O6P43_027137. Alternatively: D-Glycerate + NADP+ <=> Hydroxypyruvate + NADPH + H+ (R01392, EC 1.1.1.79, 1.1.1.81). Catalysed by glyoxylate/hydroxypyruvate reductase: O6P43_017517, O6P43_017522, O6P43_027135, O6P43_027137; glyoxylate/succinic semialdehyde reductase: O6P43_017049, O6P43_017063, O6P43_017068, O6P43_027632.
Step 9: D-Glycerate <=> 3-Phospho-D-glycerate. ATP + D-Glycerate <=> ADP + 3-Phospho-D-glycerate (R01514, EC 2.7.1.31). Catalysed by D-glycerate 3-kinase: O6P43_018087.
Step 10: From the product of step 7: Glycine <=> Ammonia. Glycine + Tetrahydrofolate + NAD+ <=> 5,10-Methylenetetrahydrofolate + Ammonia + CO2 + NADH + H+ (R01221, EC 1.4.1.27). Catalysed by glycine cleavage system P protein (glycine dehydrogenase): O6P43_015905, O6P43_019093; dihydrolipoyl dehydrogenase: O6P43_003631, O6P43_003717, O6P43_021830, O6P43_021907; glycine cleavage system T protein (aminomethyltransferase): O6P43_006467, O6P43_011937; glycine cleavage system H protein: O6P43_013285, O6P43_024467, O6P43_033986.

## Histidine biosynthesis, PRPP => histidine (module M00026, complete in this genome)
Step 1: 5-Phospho-alpha-D-ribose 1-diphosphate <=> 1-(5-Phospho-D-ribosyl)-ATP. 1-(5-Phospho-D-ribosyl)-ATP + Diphosphate <=> ATP + 5-Phospho-alpha-D-ribose 1-diphosphate (R01071, EC 2.4.2.17). Catalysed by ATP phosphoribosyltransferase: O6P43_025887, O6P43_031489.
Step 2: 1-(5-Phospho-D-ribosyl)-ATP <=> Phosphoribosyl-AMP. 1-(5-Phospho-D-ribosyl)-ATP + H2O <=> Phosphoribosyl-AMP + Diphosphate (R04035, EC 3.6.1.31). Catalysed by phosphoribosyl-AMP cyclohydrolase / phosphoribosyl-ATP pyrophosphohydrolase: O6P43_001373, O6P43_006112.
Step 3: Phosphoribosyl-AMP <=> 5-(5-Phospho-D-ribosylaminoformimino)-1-(5-phosphoribosyl)-imidazole-4-carboxamide. Phosphoribosyl-AMP + H2O <=> 5-(5-Phospho-D-ribosylaminoformimino)-1-(5-phosphoribosyl)-imidazole-4-carboxamide (R04037, EC 3.5.4.19). Catalysed by phosphoribosyl-AMP cyclohydrolase / phosphoribosyl-ATP pyrophosphohydrolase: O6P43_001373, O6P43_006112.
Step 4: 5-(5-Phospho-D-ribosylaminoformimino)-1-(5-phosphoribosyl)-imidazole-4-carboxamide <=> N-(5'-Phospho-D-1'-ribulosylformimino)-5-amino-1-(5''-phospho-D-ribosyl)-4-imidazolecarboxamide (R04640, EC 5.3.1.16). Catalysed by phosphoribosylformimino-5-aminoimidazole carboxamide ribotide isomerase: O6P43_013114.
Step 5: N-(5'-Phospho-D-1'-ribulosylformimino)-5-amino-1-(5''-phospho-D-ribosyl)-4-imidazolecarboxamide <=> D-erythro-1-(Imidazol-4-yl)glycerol 3-phosphate. N-(5'-Phospho-D-1'-ribulosylformimino)-5-amino-1-(5''-phospho-D-ribosyl)-4-imidazolecarboxamide + L-Glutamine <=> D-erythro-1-(Imidazol-4-yl)glycerol 3-phosphate + 1-(5'-Phosphoribosyl)-5-amino-4-imidazolecarboxamide + L-Glutamate (R04558, EC 4.3.2.10). Catalysed by imidazole glycerol-phosphate synthase: O6P43_021191.
Step 6: D-erythro-1-(Imidazol-4-yl)glycerol 3-phosphate <=> 3-(Imidazol-4-yl)-2-oxopropyl phosphate. D-erythro-1-(Imidazol-4-yl)glycerol 3-phosphate <=> 3-(Imidazol-4-yl)-2-oxopropyl phosphate + H2O (R03457, EC 4.2.1.19). Catalysed by imidazoleglycerol-phosphate dehydratase: O6P43_003369, O6P43_021571.
Step 7: 3-(Imidazol-4-yl)-2-oxopropyl phosphate <=> L-Histidinol phosphate. L-Histidinol phosphate + 2-Oxoglutarate <=> 3-(Imidazol-4-yl)-2-oxopropyl phosphate + L-Glutamate (R03243, EC 2.6.1.9). Catalysed by histidinol-phosphate aminotransferase: O6P43_004094, O6P43_008009.
Step 8: L-Histidinol phosphate <=> L-Histidinol. L-Histidinol phosphate + H2O <=> L-Histidinol + Orthophosphate (R03013, EC 3.1.3.15). Catalysed by inositol-phosphate phosphatase / L-galactose 1-phosphate phosphatase / histidinol-phosphatase: O6P43_001872, O6P43_011566.
Step 9: L-Histidinol <=> L-Histidinal. L-Histidinol + NAD+ <=> L-Histidinal + NADH + H+ (R03012, EC 1.1.1.23). Catalysed by histidinol dehydrogenase: O6P43_013095, O6P43_013138.
Step 10: L-Histidinal <=> L-Histidine. L-Histidinal + H2O + NAD+ <=> L-Histidine + NADH + H+ (R01163, EC 1.1.1.23). Catalysed by histidinol dehydrogenase: O6P43_013095, O6P43_013138.

## De novo purine biosynthesis, PRPP + glutamine => IMP (module M00048, complete in this genome)
Step 1: 5-Phospho-alpha-D-ribose 1-diphosphate + L-Glutamine <=> 5-Phosphoribosylamine. 5-Phosphoribosylamine + Diphosphate + L-Glutamate <=> L-Glutamine + 5-Phospho-alpha-D-ribose 1-diphosphate + H2O (R01072, EC 2.4.2.14). Catalysed by amidophosphoribosyltransferase: O6P43_002053, O6P43_011528.
Step 2: 5-Phosphoribosylamine <=> 5'-Phosphoribosylglycinamide. ATP + 5-Phosphoribosylamine + Glycine <=> ADP + Orthophosphate + 5'-Phosphoribosylglycinamide (R04144, EC 6.3.4.13). Catalysed by phosphoribosylamine---glycine ligase: O6P43_031474.
Step 3: 5'-Phosphoribosylglycinamide <=> 5'-Phosphoribosyl-N-formylglycinamide. 10-Formyltetrahydrofolate + 5'-Phosphoribosylglycinamide <=> Tetrahydrofolate + 5'-Phosphoribosyl-N-formylglycinamide (R04325, EC 2.1.2.2). Catalysed by phosphoribosylglycinamide formyltransferase: O6P43_011987, O6P43_031311.
Step 4: 5'-Phosphoribosyl-N-formylglycinamide <=> 2-(Formamido)-N1-(5'-phosphoribosyl)acetamidine. ATP + 5'-Phosphoribosyl-N-formylglycinamide + L-Glutamine + H2O <=> ADP + Orthophosphate + 2-(Formamido)-N1-(5'-phosphoribosyl)acetamidine + L-Glutamate (R04463, EC 6.3.5.3). Catalysed by phosphoribosylformylglycinamidine synthase: O6P43_014348, O6P43_020633.
Step 5: 2-(Formamido)-N1-(5'-phosphoribosyl)acetamidine <=> Aminoimidazole ribotide. ATP + 2-(Formamido)-N1-(5'-phosphoribosyl)acetamidine <=> ADP + Orthophosphate + Aminoimidazole ribotide (R04208, EC 6.3.3.1). Catalysed by phosphoribosylformylglycinamidine cyclo-ligase: O6P43_023387, O6P43_030314.
Step 6: Aminoimidazole ribotide <=> 5-Carboxyamino-1-(5-phospho-D-ribosyl)imidazole. Reaction R07404. No gene is listed for this step.
Step 7: 5-Carboxyamino-1-(5-phospho-D-ribosyl)imidazole <=> 1-(5-Phospho-D-ribosyl)-5-amino-4-imidazolecarboxylate. Reaction R07405. No gene is listed for this step.
  Alternative to steps 6-7: Aminoimidazole ribotide <=> 1-(5-Phospho-D-ribosyl)-5-amino-4-imidazolecarboxylate. 1-(5-Phospho-D-ribosyl)-5-amino-4-imidazolecarboxylate <=> Aminoimidazole ribotide + CO2 (R04209, EC 4.1.1.21). Catalysed by phosphoribosylaminoimidazole carboxylase: O6P43_007650, O6P43_011231.
Step 8: 1-(5-Phospho-D-ribosyl)-5-amino-4-imidazolecarboxylate <=> 1-(5'-Phosphoribosyl)-5-amino-4-(N-succinocarboxamide)-imidazole. ATP + 1-(5-Phospho-D-ribosyl)-5-amino-4-imidazolecarboxylate + L-Aspartate <=> ADP + Orthophosphate + 1-(5'-Phosphoribosyl)-5-amino-4-(N-succinocarboxamide)-imidazole (R04591, EC 6.3.2.6). Catalysed by phosphoribosylaminoimidazole-succinocarboxamide synthase: O6P43_015355, O6P43_019592.
Step 9: 1-(5'-Phosphoribosyl)-5-amino-4-(N-succinocarboxamide)-imidazole <=> 1-(5'-Phosphoribosyl)-5-amino-4-imidazolecarboxamide. 1-(5'-Phosphoribosyl)-5-amino-4-(N-succinocarboxamide)-imidazole <=> Fumarate + 1-(5'-Phosphoribosyl)-5-amino-4-imidazolecarboxamide (R04559, EC 4.3.2.2). Catalysed by adenylosuccinate lyase: O6P43_001198.
Step 10: 1-(5'-Phosphoribosyl)-5-amino-4-imidazolecarboxamide <=> 1-(5'-Phosphoribosyl)-5-formamido-4-imidazolecarboxamide. 10-Formyltetrahydrofolate + 1-(5'-Phosphoribosyl)-5-amino-4-imidazolecarboxamide <=> Tetrahydrofolate + 1-(5'-Phosphoribosyl)-5-formamido-4-imidazolecarboxamide (R04560, EC 2.1.2.3). Catalysed by phosphoribosylaminoimidazolecarboxamide formyltransferase / IMP cyclohydrolase: O6P43_029733.
Step 11: 1-(5'-Phosphoribosyl)-5-formamido-4-imidazolecarboxamide <=> IMP. IMP + H2O <=> 1-(5'-Phosphoribosyl)-5-formamido-4-imidazolecarboxamide (R01127, EC 3.5.4.10). Catalysed by phosphoribosylaminoimidazolecarboxamide formyltransferase / IMP cyclohydrolase: O6P43_029733.

## Methionine salvage pathway (module M00034, complete in this genome)
Step 1: L-Methionine <=> S-Adenosyl-L-methionine. Orthophosphate + Diphosphate + S-Adenosyl-L-methionine <=> ATP + L-Methionine + H2O (R00177, EC 2.5.1.6). Catalysed by S-adenosylmethionine synthetase: O6P43_003736, O6P43_006624, O6P43_007313, O6P43_010252, O6P43_010912, O6P43_021927.
Step 2: S-Adenosyl-L-methionine <=> S-Adenosylmethioninamine. S-Adenosyl-L-methionine + H+ <=> S-Adenosylmethioninamine + CO2 (R00178, EC 4.1.1.50). Catalysed by S-adenosylmethionine decarboxylase: O6P43_002953, O6P43_003476, O6P43_004332, O6P43_009235, O6P43_021665, O6P43_022237, O6P43_032832.
Step 3: S-Adenosylmethioninamine <=> 5'-Methylthioadenosine. S-Adenosylmethioninamine + Putrescine <=> 5'-Methylthioadenosine + Spermidine (R01920, EC 2.5.1.16). Catalysed by spermidine synthase: O6P43_015027, O6P43_019905, O6P43_022730, O6P43_025315, O6P43_030891, O6P43_033146.
Step 4: 5'-Methylthioadenosine <=> 5-Methylthio-D-ribose. 5'-Methylthioadenosine + H2O <=> Adenine + 5-Methylthio-D-ribose (R01401, EC 3.2.2.16). Catalysed by 5'-methylthioadenosine nucleosidase: O6P43_002076, O6P43_011507.
Step 5: 5-Methylthio-D-ribose <=> S-Methyl-5-thio-D-ribose 1-phosphate. ATP + 5-Methylthio-D-ribose <=> ADP + S-Methyl-5-thio-D-ribose 1-phosphate (R04143, EC 2.7.1.100). Catalysed by 5-methylthioribose kinase: O6P43_011778, O6P43_031080.
Step 6: S-Methyl-5-thio-D-ribose 1-phosphate <=> S-Methyl-5-thio-D-ribulose 1-phosphate (R04420, EC 5.3.1.23). Catalysed by methylthioribose-1-phosphate isomerase: O6P43_002649, O6P43_022504.
Step 7: S-Methyl-5-thio-D-ribulose 1-phosphate <=> 2,3-Diketo-5-methylthiopentyl-1-phosphate. S-Methyl-5-thio-D-ribulose 1-phosphate <=> 2,3-Diketo-5-methylthiopentyl-1-phosphate + H2O (R07392, EC 4.2.1.109). Catalysed by methylthioribulose 1-phosphate dehydratase / enolase-phosphatase E1: O6P43_000976, O6P43_000977, O6P43_029113.
Step 8: 2,3-Diketo-5-methylthiopentyl-1-phosphate <=> 2-Hydroxy-3-keto-5-methylthiopentenyl-1-phosphate. Reaction R07393. No gene is listed for this step.
Step 9: 2-Hydroxy-3-keto-5-methylthiopentenyl-1-phosphate <=> 1,2-Dihydroxy-5-(methylthio)pent-1-en-3-one. Reaction R07394. No gene is listed for this step.
  Alternative to steps 8-9: 2,3-Diketo-5-methylthiopentyl-1-phosphate <=> 1,2-Dihydroxy-5-(methylthio)pent-1-en-3-one. 2,3-Diketo-5-methylthiopentyl-1-phosphate + H2O <=> 1,2-Dihydroxy-5-(methylthio)pent-1-en-3-one + Orthophosphate (R07395, EC 3.1.3.77). Catalysed by methylthioribulose 1-phosphate dehydratase / enolase-phosphatase E1: O6P43_000976, O6P43_000977, O6P43_029113.
Step 10: 1,2-Dihydroxy-5-(methylthio)pent-1-en-3-one <=> 4-Methylthio-2-oxobutanoic acid. 1,2-Dihydroxy-5-(methylthio)pent-1-en-3-one + Oxygen <=> 4-Methylthio-2-oxobutanoic acid + Formate (R07364, EC 1.13.11.54). Catalysed by 1,2-dihydroxy-3-keto-5-methylthiopentene dioxygenase: O6P43_003317, O6P43_021528.
Step 11: 4-Methylthio-2-oxobutanoic acid => L-Methionine. 4-Methylthio-2-oxobutanoic acid + L-Glutamate <=> L-Methionine + 2-Oxoglutarate (R07396, EC 2.6.1.5). Catalysed by tyrosine aminotransferase: O6P43_000995, O6P43_000996, O6P43_028834, O6P43_029136. Alternatively: L-Glutamine + 4-Methylthio-2-oxobutanoic acid <=> 2-Oxoglutaramate + L-Methionine (R12507, EC 2.6.1.117). Catalysed by L-glutamine---4-(methylsulfanyl)-2-oxobutanoate aminotransferase: O6P43_015208, O6P43_019732, O6P43_019733.

## Heme biosynthesis, plants and bacteria, glutamate => heme (module M00121, complete in this genome)
Step 1: L-Glutamate <=> L-Glutamyl-tRNA(Glu). tRNA(Glu) + L-Glutamate + ATP <=> L-Glutamyl-tRNA(Glu) + Diphosphate + AMP (R05578, EC 6.1.1.17). Catalysed by glutamyl-tRNA synthetase: O6P43_007360, O6P43_010964, O6P43_012990.
Step 2: L-Glutamyl-tRNA(Glu) <=> (S)-4-Amino-5-oxopentanoate. L-Glutamyl-tRNA(Glu) + NADPH + H+ <=> (S)-4-Amino-5-oxopentanoate + tRNA(Glu) + NADP+ (R04109, EC 1.2.1.70). Catalysed by glutamyl-tRNA reductase: O6P43_012464, O6P43_015417, O6P43_019527.
Step 3: (S)-4-Amino-5-oxopentanoate <=> 5-Aminolevulinate. 5-Aminolevulinate <=> (S)-4-Amino-5-oxopentanoate (R02272, EC 5.4.3.8). Catalysed by glutamate-1-semialdehyde 2,1-aminomutase: O6P43_016311, O6P43_018721.
Step 4: 5-Aminolevulinate <=> Porphobilinogen. 2 5-Aminolevulinate <=> Porphobilinogen + 2 H2O (R00036, EC 4.2.1.24). Catalysed by porphobilinogen synthase: O6P43_015167.
Step 5: Porphobilinogen <=> Hydroxymethylbilane. 4 Porphobilinogen + H2O <=> Hydroxymethylbilane + 4 Ammonia (R00084, EC 2.5.1.61). Catalysed by hydroxymethylbilane synthase: O6P43_017087, O6P43_026796.
Step 6: Hydroxymethylbilane <=> Uroporphyrinogen III. Hydroxymethylbilane <=> Uroporphyrinogen III + H2O (R03165, EC 4.2.1.75). Catalysed by uroporphyrinogen-III synthase: O6P43_016093, O6P43_018899.
Step 7: Uroporphyrinogen III <=> Coproporphyrinogen III. Uroporphyrinogen III <=> Coproporphyrinogen III + 4 CO2 (R03197, EC 4.1.1.37). Catalysed by uroporphyrinogen decarboxylase: O6P43_001040, O6P43_014823, O6P43_029184.
Step 8: Coproporphyrinogen III <=> Protoporphyrinogen IX. Coproporphyrinogen III + Oxygen <=> Protoporphyrinogen IX + 2 CO2 + 2 H2O (R03220, EC 1.3.3.3). Catalysed by coproporphyrinogen III oxidase: O6P43_014418, O6P43_020685.
Step 9: Protoporphyrinogen IX <=> Protoporphyrin. Protoporphyrinogen IX + 3 Oxygen <=> Protoporphyrin + 3 Hydrogen peroxide (R03222, EC 1.3.3.4). Catalysed by protoporphyrinogen/coproporphyrinogen III oxidase: O6P43_004795, O6P43_007330.
Step 10: Protoporphyrin <=> Heme. Protoporphyrin + Fe2+ <=> Heme + 2 H+ (R00310, EC 4.98.1.1). Catalysed by protoporphyrin/coproporphyrin ferrochelatase: O6P43_015922, O6P43_019080, O6P43_030278.

## Phylloquinone biosynthesis, chorismate (+ phytyl-PP) => phylloquinol (module M00932, complete in this genome)
Step 1: Chorismate <=> Isochorismate (R01717, EC 5.4.4.2). Catalysed by menaquinone-specific isochorismate synthase: O6P43_026158; isochorismate synthase / 2-succinyl-5-enolpyruvyl-6-hydroxy-3-cyclohexene-1-carboxylate synthase / 2-succinyl-6-hydroxy-2,4-cyclohexadiene-1-carboxylate synthase / o-succinylbenzoate synthase: O6P43_032844.
Step 2: Isochorismate <=> 2-Succinyl-5-enolpyruvyl-6-hydroxy-3-cyclohexene-1-carboxylate. Isochorismate + 2-Oxoglutarate <=> 2-Succinyl-5-enolpyruvyl-6-hydroxy-3-cyclohexene-1-carboxylate + CO2 (R08165, EC 2.2.1.9). Catalysed by isochorismate synthase / 2-succinyl-5-enolpyruvyl-6-hydroxy-3-cyclohexene-1-carboxylate synthase / 2-succinyl-6-hydroxy-2,4-cyclohexadiene-1-carboxylate synthase / o-succinylbenzoate synthase: O6P43_032844.
Step 3: 2-Succinyl-5-enolpyruvyl-6-hydroxy-3-cyclohexene-1-carboxylate <=> (1R,6R)-6-Hydroxy-2-succinylcyclohexa-2,4-diene-1-carboxylate. 2-Succinyl-5-enolpyruvyl-6-hydroxy-3-cyclohexene-1-carboxylate <=> (1R,6R)-6-Hydroxy-2-succinylcyclohexa-2,4-diene-1-carboxylate + Pyruvate (R08166, EC 4.2.99.20). Catalysed by isochorismate synthase / 2-succinyl-5-enolpyruvyl-6-hydroxy-3-cyclohexene-1-carboxylate synthase / 2-succinyl-6-hydroxy-2,4-cyclohexadiene-1-carboxylate synthase / o-succinylbenzoate synthase: O6P43_032844.
Step 4: (1R,6R)-6-Hydroxy-2-succinylcyclohexa-2,4-diene-1-carboxylate <=> 2-Succinylbenzoate. 2-Succinylbenzoate + H2O <=> (1R,6R)-6-Hydroxy-2-succinylcyclohexa-2,4-diene-1-carboxylate (R04031, EC 4.2.1.113). Catalysed by isochorismate synthase / 2-succinyl-5-enolpyruvyl-6-hydroxy-3-cyclohexene-1-carboxylate synthase / 2-succinyl-6-hydroxy-2,4-cyclohexadiene-1-carboxylate synthase / o-succinylbenzoate synthase: O6P43_032844.
Step 5: 2-Succinylbenzoate <=> 2-Succinylbenzoyl-CoA. ATP + 2-Succinylbenzoate + CoA <=> AMP + Diphosphate + 2-Succinylbenzoyl-CoA (R04030, EC 6.2.1.26). Catalysed by o-succinylbenzoate---CoA ligase: O6P43_013259.
Step 6: 2-Succinylbenzoyl-CoA <=> 1,4-Dihydroxy-2-naphthoyl-CoA. 2-Succinylbenzoyl-CoA <=> 1,4-Dihydroxy-2-naphthoyl-CoA + H2O (R07263, EC 4.1.3.36). Catalysed by naphthoate synthase: O6P43_025284.
Step 7: 1,4-Dihydroxy-2-naphthoyl-CoA <=> 1,4-Dihydroxy-2-naphthoate. 1,4-Dihydroxy-2-naphthoyl-CoA + H2O <=> 1,4-Dihydroxy-2-naphthoate + CoA (R07262, EC 3.1.2.28). Catalysed by 1,4-dihydroxy-2-naphthoyl-CoA hydrolase: O6P43_003756, O6P43_003757, O6P43_021954, O6P43_021955.
Step 8: 1,4-Dihydroxy-2-naphthoate <=> 2-Carboxy-1,4-naphthoquinone. Reaction R12254. No gene is listed for this step.
Step 9: 2-Carboxy-1,4-naphthoquinone + Phytyl diphosphate <=> 2-Phytyl-1,4-naphthoquinone. Phytyl diphosphate + 2-Carboxy-1,4-naphthoquinone <=> 2-Phytyl-1,4-naphthoquinone + Diphosphate + CO2 (R12255, EC 2.5.1.130). Catalysed by 2-carboxy-1,4-naphthoquinone phytyltransferase: O6P43_031632.
Step 10: 2-Phytyl-1,4-naphthoquinone <=> Demethylphylloquinol. 2-Phytyl-1,4-naphthoquinone + NADPH + H+ <=> Demethylphylloquinol + NADP+ (R11061, EC 1.6.5.12). Catalysed by demethylphylloquinone reductase: O6P43_030251.
Step 11: Demethylphylloquinol <=> Phylloquinol. Demethylphylloquinol + S-Adenosyl-L-methionine <=> Phylloquinol + S-Adenosyl-L-homocysteine (R04994, EC 2.1.1.329). Catalysed by demethylphylloquinol methyltransferase: O6P43_025267, O6P43_033191.

## Riboflavin biosynthesis, plants and bacteria, GTP => riboflavin/FMN/FAD (module M00125, complete in this genome)
Step 1: GTP <=> 2,5-Diamino-6-(5-phospho-D-ribosylamino)pyrimidin-4(3H)-one. GTP + 4 H2O <=> Formate + 2,5-Diamino-6-(5-phospho-D-ribosylamino)pyrimidin-4(3H)-one + 2 Orthophosphate (R00425, EC 3.5.4.25). Catalysed by 3,4-dihydroxy 2-butanone 4-phosphate synthase / GTP cyclohydrolase II: O6P43_012389, O6P43_028284, O6P43_030497, O6P43_031161, O6P43_031637.
Step 2: 2,5-Diamino-6-(5-phospho-D-ribosylamino)pyrimidin-4(3H)-one <=> 5-Amino-6-(5'-phosphoribosylamino)uracil. 2,5-Diamino-6-(5-phospho-D-ribosylamino)pyrimidin-4(3H)-one + H2O <=> 5-Amino-6-(5'-phosphoribosylamino)uracil + Ammonia (R03459, EC 3.5.4.26). Catalysed by diaminohydroxyphosphoribosylaminopyrimidine deaminase / 5-amino-6-(5-phosphoribosylamino)uracil reductase: O6P43_006376, O6P43_017617.
Step 3: 5-Amino-6-(5'-phosphoribosylamino)uracil <=> 5-Amino-6-(5'-phospho-D-ribitylamino)uracil. 5-Amino-6-(5'-phospho-D-ribitylamino)uracil + NADP+ <=> 5-Amino-6-(5'-phosphoribosylamino)uracil + NADPH + H+ (R03458, EC 1.1.1.193). Catalysed by diaminohydroxyphosphoribosylaminopyrimidine deaminase / 5-amino-6-(5-phosphoribosylamino)uracil reductase: O6P43_006376, O6P43_017617.
Step 4: 5-Amino-6-(5'-phospho-D-ribitylamino)uracil <=> 5-Amino-6-(1-D-ribitylamino)uracil. 5-Amino-6-(5'-phospho-D-ribitylamino)uracil + H2O <=> 5-Amino-6-(1-D-ribitylamino)uracil + Orthophosphate (R07280, EC 3.1.3.104). Catalysed by FMN hydrolase / 5-amino-6-(5-phospho-D-ribitylamino)uracil phosphatase: O6P43_007743; 5-amino-6-(5-phospho-D-ribitylamino)uracil phosphatase: O6P43_024182, O6P43_034241.
Step 5: New starting compound: D-Ribulose 5-phosphate <=> L-3,4-Dihydroxybutan-2-one 4-phosphate. D-Ribulose 5-phosphate <=> L-3,4-Dihydroxybutan-2-one 4-phosphate + Formate (R07281, EC 4.1.99.12). Catalysed by 3,4-dihydroxy 2-butanone 4-phosphate synthase / GTP cyclohydrolase II: O6P43_012389, O6P43_028284, O6P43_030497, O6P43_031161, O6P43_031637.
Step 6: 5-Amino-6-(1-D-ribitylamino)uracil + L-3,4-Dihydroxybutan-2-one 4-phosphate <=> 6,7-Dimethyl-8-(D-ribityl)lumazine. 5-Amino-6-(1-D-ribitylamino)uracil + L-3,4-Dihydroxybutan-2-one 4-phosphate <=> 6,7-Dimethyl-8-(D-ribityl)lumazine + 2 H2O + Orthophosphate (R04457, EC 2.5.1.78). Catalysed by 6,7-dimethyl-8-ribityllumazine synthase: O6P43_014403.
Step 7: 6,7-Dimethyl-8-(D-ribityl)lumazine <=> Riboflavin. 2 6,7-Dimethyl-8-(D-ribityl)lumazine <=> Riboflavin + 5-Amino-6-(1-D-ribitylamino)uracil (R00066, EC 2.5.1.9). Catalysed by riboflavin synthase: O6P43_028806.
Step 8: Riboflavin <=> FMN. ATP + Riboflavin <=> ADP + FMN (R00549, EC 2.7.1.26). Catalysed by riboflavin kinase / FMN hydrolase: O6P43_012566, O6P43_028909, O6P43_031772.
Step 9: FMN <=> FAD. ATP + FMN <=> Diphosphate + FAD (R00161, EC 2.7.7.2). Catalysed by FAD synthetase: O6P43_014428.

## Leucine degradation, leucine => acetoacetate + acetyl-CoA (module M00036, complete in this genome)
Step 1: L-Leucine <=> 4-Methyl-2-oxopentanoate. L-Leucine + 2-Oxoglutarate <=> 4-Methyl-2-oxopentanoate + L-Glutamate (R01090, EC 2.6.1.42). Catalysed by branched-chain amino acid aminotransferase: O6P43_012485, O6P43_019059, O6P43_019060, O6P43_024506, O6P43_031714, O6P43_033946.
Step 2: 4-Methyl-2-oxopentanoate + Enzyme N6-(lipoyl)lysine => [Dihydrolipoyllysine-residue (2-methylpropanoyl)transferase] S-(3-methylbutanoyl)dihydrolipoyllysine. 4-Methyl-2-oxopentanoate + Thiamin diphosphate <=> 3-Methyl-1-hydroxybutyl-ThPP + CO2 (R07601, EC 1.2.4.4). Catalysed by 2-oxoisovalerate dehydrogenase E1 component subunit alpha: O6P43_015094, O6P43_019828, O6P43_023382, O6P43_030322; 2-oxoisovalerate dehydrogenase E1 component subunit beta: O6P43_003850, O6P43_022042. Then: 3-Methyl-1-hydroxybutyl-ThPP + Enzyme N6-(lipoyl)lysine <=> [Dihydrolipoyllysine-residue (2-methylpropanoyl)transferase] S-(3-methylbutanoyl)dihydrolipoyllysine + Thiamin diphosphate (R07602, EC 1.2.4.4). Catalysed by 2-oxoisovalerate dehydrogenase E1 component subunit alpha: O6P43_015094, O6P43_019828, O6P43_023382, O6P43_030322; 2-oxoisovalerate dehydrogenase E1 component subunit beta: O6P43_003850, O6P43_022042.
Step 3: [Dihydrolipoyllysine-residue (2-methylpropanoyl)transferase] S-(3-methylbutanoyl)dihydrolipoyllysine <=> 3-Methylbutanoyl-CoA + Enzyme N6-(dihydrolipoyl)lysine. 3-Methylbutanoyl-CoA + Enzyme N6-(dihydrolipoyl)lysine <=> CoA + [Dihydrolipoyllysine-residue (2-methylpropanoyl)transferase] S-(3-methylbutanoyl)dihydrolipoyllysine (R04097, EC 2.3.1.168). Catalysed by 2-oxoisovalerate dehydrogenase E2 component (dihydrolipoyl transacylase): O6P43_021773.
Step 4: Enzyme N6-(dihydrolipoyl)lysine <=> Enzyme N6-(lipoyl)lysine. Enzyme N6-(dihydrolipoyl)lysine + NAD+ <=> Enzyme N6-(lipoyl)lysine + NADH + H+ (R07618, EC 1.8.1.4). Catalysed by dihydrolipoyl dehydrogenase: O6P43_003631, O6P43_003717, O6P43_021830, O6P43_021907.
Step 5: From the product of step 3: 3-Methylbutanoyl-CoA <=> 3-Methylcrotonyl-CoA. 3-Methylbutanoyl-CoA + FAD <=> 3-Methylcrotonyl-CoA + FADH2 (R04095, EC 1.3.8.4, 1.3.8.7). Catalysed by acyl-CoA dehydrogenase: O6P43_021779; isovaleryl-CoA dehydrogenase: O6P43_028347.
Step 6: 3-Methylcrotonyl-CoA <=> 3-Methylglutaconyl-CoA. ATP + 3-Methylcrotonyl-CoA + HCO3- <=> ADP + Orthophosphate + 3-Methylglutaconyl-CoA (R04138, EC 6.4.1.4). Catalysed by 3-methylcrotonyl-CoA carboxylase alpha subunit: O6P43_006998, O6P43_010599; 3-methylcrotonyl-CoA carboxylase beta subunit: O6P43_031035.
Step 7: 3-Methylglutaconyl-CoA <=> (S)-3-Hydroxy-3-methylglutaryl-CoA. (S)-3-Hydroxy-3-methylglutaryl-CoA <=> 3-Methylglutaconyl-CoA + H2O (R02085, EC 4.2.1.18). Catalysed by methylglutaconyl-CoA hydratase: O6P43_024391.
Step 8: (S)-3-Hydroxy-3-methylglutaryl-CoA <=> Acetoacetate. (S)-3-Hydroxy-3-methylglutaryl-CoA <=> Acetyl-CoA + Acetoacetate (R01360, EC 4.1.3.4). Catalysed by hydroxymethylglutaryl-CoA lyase: O6P43_006346, O6P43_010040, O6P43_014689, O6P43_020947.

## GPI-anchor biosynthesis, core oligosaccharide (module M00065, complete in this genome)
Step 1: 1-Phosphatidyl-D-myo-inositol <=> (GlcNAc)1 (Ino-P)1. UDP-N-acetyl-D-glucosamine + 1-Phosphatidyl-D-myo-inositol <=> UDP + G00143 (R05916, EC 2.4.1.198). Catalysed by phosphatidylinositol N-acetylglucosaminyltransferase subunit A: O6P43_028402; phosphatidylinositol N-acetylglucosaminyltransferase subunit H: O6P43_024960, O6P43_033510; phosphatidylinositol N-acetylglucosaminyltransferase subunit C: O6P43_013566, O6P43_013572, O6P43_013575, O6P43_021293; phosphatidylinositol N-acetylglucosaminyltransferase subunit Q: O6P43_006446; phosphatidylinositol N-acetylglucosaminyltransferase subunit P: O6P43_017977, O6P43_027925; dolichol phosphate-mannose biosynthesis regulatory protein: O6P43_025122, O6P43_033351; phosphatidylinositol N-acetylglucosaminyltransferase subunit Y: O6P43_012862.
Step 2: (GlcNAc)1 (Ino-P)1 <=> (GlcN)1 (Ino-P)1. G00143 + H2O <=> G00144 + Acetate (R05917, EC 3.5.1.89). Catalysed by N-acetylglucosaminylphosphatidylinositol deacetylase: O6P43_008445, O6P43_031115.
Step 3: (GlcN)1 (Ino-P)1 <=> (GlcN)1 (Ino(acyl)-P)1. G00144 + Palmitoyl-CoA <=> G00145 + CoA (R05918, EC 2.3.-.-). Catalysed by glucosaminylphosphatidylinositol acyltransferase: O6P43_025147, O6P43_033330.
Step 4: (GlcN)1 (Ino(acyl)-P)1 <=> (GlcN)1 (Ino(acyl)-P)1 (Man)1. Dolichyl phosphate D-mannose + G00145 <=> Dolichyl phosphate + G00146 (R05919, EC 2.4.1.-). Catalysed by GPI mannosyltransferase 1 subunit M: O6P43_029727; GPI mannosyltransferase 1 subunit X: O6P43_033346.
Step 5: (GlcN)1 (Ino(acyl)-P)1 (Man)1 <=> (GlcN)1 (Ino(acyl)-P)1 (Man)2. G00146 + Dolichyl phosphate D-mannose <=> G13128 + Dolichyl phosphate (R12350, EC 2.4.1.-). Catalysed by GPI mannosyltransferase 2: O6P43_003811.
Step 6: (GlcN)1 (Ino(acyl)-P)1 (Man)2 <=> (GlcN)1 (Ino(acyl)-P)1 (Man)2 (EtN)1 (P)1. G13128 + Phosphatidylethanolamine <=> G00148 + 1,2-Diacyl-sn-glycerol (R12351, EC 2.7.-.-). Catalysed by GPI ethanolamine phosphate transferase 1: O6P43_009009.
Step 7: (GlcN)1 (Ino(acyl)-P)1 (Man)2 (EtN)1 (P)1 <=> (GlcN)1 (Ino(acyl)-P)1 (Man)3 (EtN)1 (P)1. Dolichyl phosphate D-mannose + G00148 <=> Dolichyl phosphate + G00149 (R05922, EC 2.4.1.-). Catalysed by GPI mannosyltransferase 3: O6P43_022260.
Step 8: (GlcN)1 (Ino(acyl)-P)1 (Man)3 (EtN)1 (P)1 <=> (GlcN)1 (Ino(acyl)-P)1 (Man)3 (EtN)2 (P)2. Phosphatidylethanolamine + G00149 <=> 1,2-Diacyl-sn-glycerol + G13044 (R08107, EC 2.7.-.-). Catalysed by GPI ethanolamine phosphate transferase 2/3 subunit F: O6P43_027962; GPI ethanolamine phosphate transferase 3 subunit O: O6P43_003766.
Step 9: (GlcN)1 (Ino(acyl)-P)1 (Man)3 (EtN)2 (P)2 <=> (GlcN)1 (Ino(acyl)-P)1 (Man)3 (EtN)3 (P)3. Phosphatidylethanolamine + G13044 <=> 1,2-Diacyl-sn-glycerol + G13152 (R12702, EC 2.7.-.-). Catalysed by GPI ethanolamine phosphate transferase 2/3 subunit F: O6P43_027962; ethanolamine phosphate transferase 2 subunit G: O6P43_025219.

## C5 isoprenoid biosynthesis, non-mevalonate pathway (module M00096, complete in this genome)
Step 1: D-Glyceraldehyde 3-phosphate + Pyruvate <=> 1-Deoxy-D-xylulose 5-phosphate. Pyruvate + D-Glyceraldehyde 3-phosphate <=> 1-Deoxy-D-xylulose 5-phosphate + CO2 (R05636, EC 2.2.1.7). Catalysed by 1-deoxy-D-xylulose-5-phosphate synthase: O6P43_002896, O6P43_019414, O6P43_021679, O6P43_022285, O6P43_025201, O6P43_033259.
Step 2: 1-Deoxy-D-xylulose 5-phosphate <=> 2-C-Methyl-D-erythritol 4-phosphate. 2-C-Methyl-D-erythritol 4-phosphate + NADP+ <=> 1-Deoxy-D-xylulose 5-phosphate + NADPH + H+ (R05688, EC 1.1.1.267). Catalysed by 1-deoxy-D-xylulose-5-phosphate reductoisomerase: O6P43_022717, O6P43_030872.
Step 3: 2-C-Methyl-D-erythritol 4-phosphate <=> 4-(Cytidine 5'-diphospho)-2-C-methyl-D-erythritol. 2-C-Methyl-D-erythritol 4-phosphate + CTP <=> 4-(Cytidine 5'-diphospho)-2-C-methyl-D-erythritol + Diphosphate (R05633, EC 2.7.7.60). Catalysed by 2-C-methyl-D-erythritol 4-phosphate cytidylyltransferase: O6P43_012105, O6P43_031429.
Step 4: 4-(Cytidine 5'-diphospho)-2-C-methyl-D-erythritol <=> 2-Phospho-4-(cytidine 5'-diphospho)-2-C-methyl-D-erythritol. 4-(Cytidine 5'-diphospho)-2-C-methyl-D-erythritol + ATP <=> 2-Phospho-4-(cytidine 5'-diphospho)-2-C-methyl-D-erythritol + ADP (R05634, EC 2.7.1.148). Catalysed by 4-diphosphocytidyl-2-C-methyl-D-erythritol kinase: O6P43_014652, O6P43_020908.
Step 5: 2-Phospho-4-(cytidine 5'-diphospho)-2-C-methyl-D-erythritol <=> 2-C-Methyl-D-erythritol 2,4-cyclodiphosphate. 2-Phospho-4-(cytidine 5'-diphospho)-2-C-methyl-D-erythritol <=> 2-C-Methyl-D-erythritol 2,4-cyclodiphosphate + CMP (R05637, EC 4.6.1.12). Catalysed by 2-C-methyl-D-erythritol 2,4-cyclodiphosphate synthase: O6P43_024134, O6P43_034278.
Step 6: 2-C-Methyl-D-erythritol 2,4-cyclodiphosphate <=> 1-Hydroxy-2-methyl-2-butenyl 4-diphosphate. 2-C-Methyl-D-erythritol 2,4-cyclodiphosphate + 2 Reduced ferredoxin <=> 1-Hydroxy-2-methyl-2-butenyl 4-diphosphate + H2O + 2 Oxidized ferredoxin (R08689, EC 1.17.7.1). Catalysed by (E)-4-hydroxy-3-methylbut-2-enyl-diphosphate synthase: O6P43_000318, O6P43_028363. Alternatively: 1-Hydroxy-2-methyl-2-butenyl 4-diphosphate + H2O + Oxidized flavodoxin <=> 2-C-Methyl-D-erythritol 2,4-cyclodiphosphate + Reduced flavodoxin (R10859, EC 1.17.7.3). Catalysed by (E)-4-hydroxy-3-methylbut-2-enyl-diphosphate synthase: O6P43_000318, O6P43_028363.
Step 7: 1-Hydroxy-2-methyl-2-butenyl 4-diphosphate <=> Isopentenyl diphosphate. 1-Hydroxy-2-methyl-2-butenyl 4-diphosphate + 2 Reduced ferredoxin + 2 H+ <=> Isopentenyl diphosphate + 2 Oxidized ferredoxin + H2O (R05884, EC 1.17.7.4). Catalysed by 4-hydroxy-3-methylbut-2-en-1-yl diphosphate reductase: O6P43_001934, O6P43_011632.
Step 8: Isopentenyl diphosphate <=> Dimethylallyl diphosphate (R01123, EC 5.3.3.2). Catalysed by isopentenyl-diphosphate Delta-isomerase: O6P43_007764, O6P43_011334.

## Lysine biosynthesis, DAP aminotransferase pathway, aspartate => lysine (module M00527, complete in this genome)
Step 1: L-Aspartate <=> 4-Phospho-L-aspartate. ATP + L-Aspartate <=> ADP + 4-Phospho-L-aspartate (R00480, EC 2.7.2.4). Catalysed by aspartate kinase: O6P43_013396; bifunctional aspartokinase / homoserine dehydrogenase 1: O6P43_025928, O6P43_032486.
